One subsystem of AGORA2 Helicobacter pylori HP250ASii, a genome-scale metabolic model of Helicobacter pylori HP250ASii, version 2.01: 12 reactions and 16 genes.
Reactions are grouped by the subsystem they have in other AGORA2 strains.

- N2-Acetyl-L-aminoadipyl-delta-phosphate + Nicotinamide adenine dinucleotide phosphate - reduced → N2-Acetyl-L-aminoadipate semialdehyde + Nicotinamide adenine dinucleotide phosphate + hydrogenphosphate in the cytoplasm. Lysine biosynthesis AAA pathway 2/AcetylCoA to Lysine, encoded by HMPREF1442_RS03340 or WP_001949375.1.
- Water + Lysopine + Nicotinamide adenine dinucleotide phosphate ⇌ proton + L-lysine + Nicotinamide adenine dinucleotide phosphate - reduced + Pyruvate in the cytoplasm. N2-(D-1-carboxylethyl)-L-lysine:NADP+ oxidoreductase (L-lysine-forming), encoded by WP_001949671.1 or HMPREF1442_RS09170.
- proton + L-lysine → 1,5-Diaminopentane + Carbon dioxide in the cytoplasm. lysine decarboxylase (EC 4.1.1.18), encoded by HMPREF1442_RS09630 or WP_001949206.1.
- L-Aspartate 4-semialdehyde + Pyruvate ⇌ 4-hydroxy-tetrahydrodipicolinate + Water + proton in the cytoplasm. 4-hydroxy-tetrahydrodipicolinate synthase, encoded by 1159070.3.698.peg.
- 4-hydroxy-tetrahydrodipicolinate + proton + Nicotinamide adenine dinucleotide - reduced ⇌ Water + Nicotinamide adenine dinucleotide + 2,3,4,5-Tetrahydrodipicolinate in the cytoplasm. 4-hydroxy-tetrahydrodipicolinate reductase, encoded by 1159070.3.138.peg.
- Water + Succinyl-CoA + 2,3,4,5-Tetrahydrodipicolinate → Coenzyme A + N-Succinyl-2-L-amino-6-oxoheptanedioate in the cytoplasm. tetrahydrodipicolinate succinylase (EC 2.3.1.117), encoded by 1159070.3.1042.peg.
- 2-Oxoglutarate + N-Succinyl-LL-2,6-diaminoheptanedioate ⇌ L-glutamate + N-Succinyl-2-L-amino-6-oxoheptanedioate in the cytoplasm. succinyldiaminopimelate transaminase (EC 2.6.1.17), encoded by 1159070.3.1040_9.peg.
- Water + Nicotinamide adenine dinucleotide + L-saccharopinate(1-) ⇌ L-allysine + L-glutamate + proton + Nicotinamide adenine dinucleotide - reduced in the cytoplasm. N6-(L-1,3-Dicarboxypropyl)-L-lysine:NAD+ oxidoreductase, encoded by WP_000557659.1.
- Water + N6-Acetyl-LL-2,6-diaminoheptanedioate ⇌ LL-2,6-Diaminoheptanedioate + Acetate in the cytoplasm. N-acetyl-L,L-diaminopimelate deacetylase (EC 3.5.1.47), encoded by 1159070.3.977_17.peg.
- LL-2,6-Diaminoheptanedioate ⇌ meso-2,6-Diaminoheptanedioate in the cytoplasm. diaminopimelate epimerase (EC 5.1.1.7), encoded by HMPREF1442_RS05090 or WP_001949543.1.
- meso-2,6-Diaminoheptanedioate + proton → Carbon dioxide + L-lysine in the cytoplasm. diaminopimelate decarboxylase (EC 4.1.1.20), encoded by 1159070.3.702_21.peg.
- Water + N-Succinyl-LL-2,6-diaminoheptanedioate → LL-2,6-Diaminoheptanedioate + Succinate in the cytoplasm. succinyl-diaminopimelate desuccinylase (EC 3.5.1.18), encoded by 1159070.3.1379.peg.

Subsystem: Lysine metabolism